Glutathione metabolism in an organism or community that the file does not name
Subsystem of iAK888 (pwendering/respiration_modelling), a genome-scale metabolic model of an organism or community that the file does not name. It holds 13 reactions and 9 genes.

reaction | equation | compartment | EC | gene rule | PMID
Ar0546: spermidine synthase | S-adenosyl-L-methioninamine + putrescine => H+ + 5'-methylthioadenosine + spermidine | cytoplasm | 2.5.1.16 | SPLC1_S231040 or SPLC1_S041600 | -
Ar0547: glutathionylspermidine synthase | ATP + reduced-glutathione + spermidine => ADP + H+ + phosphate + glutathionylspermidine | cytoplasm | 6.3.1.8 | SPLC1_S202510 | -
Ar0548: glutathionylspermidine amidase | H2O + glutathionylspermidine => reduced-glutathione + spermidine | cytoplasm | 3.5.1.78 | SPLC1_S202510 | -
Ar0551: redgthrd | H2O + reduced-glutathione => Cys-Gly + L-gamma-Glutamyl-L-amino acid | cytoplasm | 2.3.2.2 | SPLC1_S501050 | -
Ar0550: gamma-glutamylcyclotransferase | L-gamma-Glutamyl-L-amino acid <=> L-cysteine + 5-oxoproline | cytoplasm | 2.3.2.4 | - | - Closed in the default model.
Ar0549: 5-oxoprolinase | ATP + 2 H2O + 5-oxoproline => ADP + 2 H+ + phosphate + L-glutamate | cytoplasm | 3.5.2.9 | SPLC1_S100600 | -
Ar0554: glutamate-cysteine ligase | ATP + L-glutamate + L-cysteine => ADP + H+ + phosphate + L-gamma-glutamylcysteine | cytoplasm | 6.3.2.2 | - | -
Ar0553: glutathione synthetase | ATP + glycine + L-gamma-glutamylcysteine => ADP + H+ + phosphate + reduced-glutathione | cytoplasm | 6.3.2.3 | SPLC1_S531620 | -
Ar0552: redgthrd2 | H2O + reduced-glutathione => L-glutamate + Cys-Gly | cytoplasm | 2.3.2.2 | SPLC1_S501050 | -
Ar0558: glutathione transferase | reduced-glutathione + R-X => R-S-glutathione + H-X | cytoplasm | 2.5.1.18 | SPLC1_S550970 or SPLC1_S100530 | -
Ar0555: glutathione-disulfide reductase | H+ + NADPH + oxidized-glutathione => NADP+ + 2 reduced-glutathione | cytoplasm | 1.8.1.7 | SPLC1_S230930 | -
Ar0556: sn-Glycero-3-phosphoethanolamine exchange | oxidized-glutathione [extracellular] <=> oxidized-glutathione [periplasm] | several | - | - | - Closed in the default model.
Boundary reactions, extracellular, closed by default: oxidized-glutathione.